Cardiolipin Biosynthesis CL(a-13:0/18:2(9Z,11Z)/i-18:0/i-22:0)[rac] (SMP0352811)

Organism: Homo sapiens
Category: Metabolite Pathway / Metabolic

Description:
Cardiolipin (CL) is an important component of the inner mitochondrial membrane where it constitutes about 20% of the total lipid composition. It is essential for the optimal function of numerous enzymes that are involved in mitochondrial energy metabolism (Wikipedia). Cardiolipin biosynthesis occurs mainly in the mitochondria, but there also exists an alternative synthesis route for CDP-diacylglycerol that takes place in the endoplasmic reticulum. This second route may supplement this pathway. All membrane-localized enzymes are coloured dark green in the image. First, dihydroxyacetone phosphate (or glycerone phosphate) from glycolysis is used by the cytosolic enzyme glycerol-3-phosphate dehydrogenase [NAD(+)] to synthesize sn-glycerol 3-phosphate. Second, the mitochondrial outer membrane enzyme glycerol-3-phosphate acyltransferase esterifies an acyl-group to the sn-1 position of sn-glycerol 3-phosphate to form 1-acyl-sn-glycerol 3-phosphate (lysophosphatidic acid or LPA). Third, the enzyme 1-acyl-sn-glycerol-3-phosphate acyltransferase converts LPA into phosphatidic acid (PA or 1,2-diacyl-sn-glycerol 3-phosphate) by esterifying an acyl-group to the sn-2 position of the glycerol backbone. PA is then transferred to the inner mitochondrial membrane to continue cardiolipin synthesis. Fourth, magnesium-dependent phosphatidate cytidylyltransferase catalyzes the conversion of PA into CDP-diacylglycerol. Fifth, CDP-diacylglycerol--glycerol-3-phosphate 3-phosphatidyltransferase synthesizes phosphatidylglycerophosphate (PGP). Sixth, phosphatidylglycerophosphatase and protein-tyrosine phosphatase dephosphorylates PGP to form phosphatidylglycerol (PG). Last, cardiolipin synthase catalyzes the synthesis of cardiolipin by transferring a phosphatidyl group from a second CDP-diacylglycerol to PG. It requires a divalent metal cation cofactor.

Reactions among these elements:
1. Dihydroxyacetone phosphate + NADH => Glycerol 3-phosphate + NAD; catalyst: Glycerol-3-phosphate dehydrogenase [NAD(+)], cytoplasmic (GPD1)
2. Anteisotridecanoyl-CoA + Glycerol 3-phosphate => Coenzyme A + LysoPA(a-13:0/0:0); catalyst: Glycerol-3-phosphate acyltransferase (GPAM)
3. LysoPA(a-13:0/0:0) + (9Z,11Z)-Octadecadienoyl-CoA => PA(a-13:0/18:2(9Z,11Z)) + Coenzyme A; catalyst: 1-Acyl-sn-glycerol-3-phosphate acyltransferase epsilon (AGPAT5)
4. Cytidine triphosphate + PA(a-13:0/18:2(9Z,11Z)) => Pyrophosphate + CDP-DG(a-13:0/18:2(9Z,11Z)); catalyst: Phosphatidate cytidylyltransferase 2 (CDS2)
5. CDP-DG(a-13:0/18:2(9Z,11Z)) + Glycerol 3-phosphate => PGP(a-13:0/18:2(9Z,11Z)) + Cytidine monophosphate; catalyst: CDP-diacylglycerol--glycerol-3-phosphate 3-phosphatidyltransferase, mitochondrial (PGS1)

Proteins:
Glycerol-3-phosphate dehydrogenase [NAD(+)], cytoplasmic (GPD1, P21695); 1-Acyl-sn-glycerol-3-phosphate acyltransferase epsilon (AGPAT5, Q9NUQ2); Phosphatidate cytidylyltransferase 2 (CDS2, O95674); CDP-diacylglycerol--glycerol-3-phosphate 3-phosphatidyltransferase, mitochondrial (PGS1, Q32NB8); Phosphatidylglycerophosphatase and protein-tyrosine phosphatase 1 (PTPMT1, Q8WUK0); Cardiolipin synthase (CRLS1, Q9UJA2)

Metabolites:
(9Z,11Z)-Octadecadienoyl-CoA; Anteisotridecanoyl-CoA; CDP-DG(a-13:0/18:2(9Z,11Z)); CDP-DG(i-18:0/i-22:0); Cytidine monophosphate; Cytidine triphosphate; Dihydroxyacetone phosphate; Glycerol 3-phosphate; LysoPA(a-13:0/0:0); NAD; NADH; PA(a-13:0/18:2(9Z,11Z)); PG(16:0/16:0); PGP(a-13:0/18:2(9Z,11Z))

References:
PMID 16678169, PMID 21173190, PMID 22409430, PMID 18238778, PMID 24549054, PMID 7772607, PMID 14702039, PMID 17974005